Nitrogen metabolism in Acinetobacter baumannii strain 470.2672
Subsystem of iCN718 strain model 470.2672, a genome-scale metabolic model of Acinetobacter baumannii strain 470.2672. It holds 13 reactions and 15 genes.

- CO2 + H2O → H+ + Bicarbonate in the cytosol. HCO3 equilibration reaction (EC 4.2.1.1), encoded by ABAYE0262 or ABAYE2809.
- 2 H+ [cytosol] + Menaquinol 8 [cytosol] + Nitrate [cytosol] → H2O [cytosol] + 2 H+ [extracellular space] + Menaquinone 8 [cytosol] + Nitrite [cytosol]. Nitrate reductase (Menaquinol-8), encoded by ABAYE1546.
- 5 H+ + 3 NADH + Nitrite → 2 H2O + 3 NAD+ + Ammonium in the cytosol. Nitrite Reductase (NADH) (EC 1.7.1.15, 1.7.1.4), encoded by ABAYE1544.
- 5 H+ + 3 NADPH + Nitrite → 2 H2O + 3 NADP+ + Ammonium in the cytosol. Nitrite Reductase (NADPH) (EC 1.7.1.4), encoded by ABAYE1544.
- 2 2-Nitropropane + O2 ⇌ 2 Acetone + 2 H+ + 2 Nitrite in the cytosol. 2-nitropropane dioxygenase (EC 1.13.11.32, 1.13.12.16), encoded by ABAYE0966 or ABAYE2310.
- L-Aspartate ⇌ Fumarate + Ammonium in the cytosol. L-aspartase (EC 4.3.1.1), encoded by aspA.
- D-Alanine + FAD + H2O ⇌ FADH2 + Ammonium + Pyruvate in the cytosol. D-Amino acid dehydrogenase (EC 1.4.99.1), encoded by ABAYE1567 or ABAYE3774.
- Anthranilate + NADH + O2 → Catechol + CO2 + NAD+ + Ammonia in the cytosol. ANDO1, encoded by ABAYE1896 and ABAYE1897.
- Anthranilate + NADPH + O2 → Catechol + CO2 + NADP+ + Ammonia in the cytosol. ANDO2, encoded by ABAYE1896 and ABAYE1897.
- 2-Oxoglutarate + L-Glutamine + H+ + NADPH ⇌ 2 L-Glutamate + NADP+ in the cytosol. Glutamate synthase (NADPH) (EC 1.4.1.13), encoded by ABAYE0298 and ABAYE0299.
- 2-Oxoglutarate + L-Glutamine + H+ + NADH ⇌ 2 L-Glutamate + NAD+ in the cytosol. Glutamate synthase  NADH2 (EC 1.4.1.14), encoded by ABAYE0298 and ABAYE0299.
- L-Glutamate + H2O + NAD+ ⇌ 2-Oxoglutarate + 2 H+ + NADH + Ammonia in the cytosol. Glutamate dehydrogenase (NAD) (EC 1.4.1.2, 1.4.1.3, 1.4.1.4), encoded by ABAYE0351 or ABAYE2764.
- L-Glutamate + H2O + NADP+ ⇌ 2-Oxoglutarate + H+ + NADPH + Ammonium in the cytosol. Glutamate dehydrogenase (NADP) (EC 1.4.1.13, 1.4.1.3, 1.4.1.4), encoded by ABAYE0351 or ABAYE2764.